Glycerolipid metabolism in Limosilactobacillus mucosae
Subsystem of Lactobacillus_mucosae (ChildrenGutMicrobialGEMs), a genome-scale metabolic model of Limosilactobacillus mucosae. It holds 3 reactions.

1. Glycerol:NAD+ oxidoreductase, EC 1.1.1.6
   NAD + Glycerol ⇌ H+ + NADH + Glycerone  (cyrosol)

2. Glycerol:NAD+ oxidoreductase, EC 1.1.1.-
   NAD + Glycerol ⇌ H+ + NADH + D-Glyceraldehyde  (cyrosol)

3. ATP:glycerol 3-phosphotransferase, EC 2.7.1.30
   ATP + Glycerol ⇌ ADP + Glycerol-3-phosphate  (cyrosol)